Cholesterol metabolism in Staphylococcus aureus subsp aureus 21252
Subsystem of AGORA2 Staphylococcus aureus subsp aureus 21252, a genome-scale metabolic model of Staphylococcus aureus subsp aureus 21252, version 2.01. It holds 6 reactions and 5 genes.

1. Dimethylallyltranstransferase (DMATT), EC 2.5.1.1
   Dimethylallyl diphosphate + Isopentenyl diphosphate → Geranyl diphosphate + Diphosphate  (cytosol)
   Genes: unknown gene and SA21252_RS05990 and unknown genes
   Rhea 22411; KEGG R01658; MetaNetX MNXR97512

2. Geranyltranstransferase (GRTT), EC 2.5.1.10
   Geranyl diphosphate + Isopentenyl diphosphate → Farnesyl diphosphate + Diphosphate  (cytosol)
   Genes: unknown gene and SA21252_RS05990 and unknown genes
   Rhea 19364; KEGG R02003; MetaNetX MNXR99634

3. farnesyl-diphosphate:farnesyl-diphosphate farnesyltransferase (4,4-diapophytoene forming) (FRDPFT)
   2 Farnesyl diphosphate → Dehydrosqualene + 2 Diphosphate  (cytosol)
   Genes: SA21252_RS15740
   MetaNetX MNXR67183

4. Farnesyltranstransferase (FRTT), EC 2.5.1.29
   Farnesyl diphosphate + Isopentenyl diphosphate → 2-trans,6-trans,10-trans-geranylgeranyl diphosphate(3-) + Diphosphate  (cytosol)
   Genes: SA21252_RS05425 or SA21252_RS05435
   MetaNetX MNXR55435

5. Farnesyltranstransferase (Trans, Trans, Cis-Geranylgeranyl Diphosphate-Generating) (FT), EC 2.5.1.-
   Farnesyl diphosphate + Isopentenyl diphosphate → Diphosphate + trans,trans,cis-Geranylgeranyl diphosphate  (cytosol)
   Genes: SA21252_RS07000
   MetaNetX MNXR99666

6. (R)-Mevalonate:NADP+ Oxidoreductase (Coa Acylating) (r0488), EC 1.1.1.34
   CoA + (R)-mevalonate + 2 NADP+ ⇌ 2 H+ + Hydroxymethylglutaryl-CoA + 2 NADPH  (cytosol)
   MetaNetX MNXR2981